Nonribosomal peptide structures - Dactylosporangium vinaceum NRRL B-16293
KEGG pathway dmat01054
Organism: Dactylosporangium vinaceum NRRL B-16293 (Prokaryotes > Bacteria > Actinomycetota > Dactylosporangium)
The steps and any description are KEGG's general ones. This genome's genes are matched to them by orthology.
Class: Metabolism > Metabolism of terpenoids and polyketides

Genes:
Dmats_26505: aspartate/glutamate racemase family protein [K01779; EC 5.1.1.13]

Compounds on the reference map, across all species:
L-Serine; Viomycin; Bleomycin B2; Microcystin LR; Gramicidin S; Pristinamycin IA; Mycosubtilin; Tyrocidine; Fengycin; Surfactin; Lichenysin D; Iturin A; Bacillomycin D; Syringomycin; Bacitracin A; Aminomalonyl-[acp]; Colibactin
